One subsystem of GCF_001718795.1 (allons42/eBiota), a genome-scale metabolic model of an organism or community that the file does not name: 49 reactions and 41 genes.
The model file names no subsystems; reactions are grouped by the subsystem or pathway that their identifiers have in BiGG, VMH, KEGG or MetaCyc, so a group may be only a fragment of its pathway.

1. 4 aminobutyrate reversible transport in via proton symport
   4-Aminobutanoate [extracellular space] + H+ [extracellular space] <-> 4-Aminobutanoate [cytosol] + H+ [cytosol]
   Genes: WP_040143258.1 or WP_040144779.1

2. Acetoacetate transport via proton symport
   Acetoacetate [extracellular space] + H+ [extracellular space] <-> Acetoacetate [cytosol] + H+ [cytosol]
   Genes: WP_059546850.1

3. Acetaldehyde reversible transport
   Acetaldehyde [extracellular space] <-> Acetaldehyde [cytosol]
   Genes: none (spontaneous)

4. N-acetyl-D-mannosamine transport via PTS
   Phosphoenolpyruvate [cytosol] + N-Acetyl-D-mannosamine [extracellular space] -> N-Acetyl-D-mannosamine 6-phosphate [cytosol] + Pyruvate [cytosol]
   Genes: WP_006763311.1 and WP_040142137.1 and WP_040144800.1

5. Pyruvate transport in via proton symport
   H+ [extracellular space] + Pyruvate [extracellular space] <-> H+ [cytosol] + Pyruvate [cytosol]
   Genes: WP_069241348.1

6. N-acetylneuraminate proton symport
   N-Acetylneuraminate [extracellular space] + H+ [extracellular space] -> N-Acetylneuraminate [cytosol] + H+ [cytosol]
   Genes: WP_040141804.1 or WP_069242189.1

7. Adenine transport in via proton symport
   Adenine [extracellular space] + H+ [extracellular space] -> Adenine [cytosol] + H+ [cytosol]
   Genes: WP_040139519.1

8. 2 oxoglutarate reversible transport via symport
   2-Oxoglutarate [extracellular space] + H+ [extracellular space] <-> 2-Oxoglutarate [cytosol] + H+ [cytosol]
   Genes: WP_040144151.1

9. L alanine reversible transport via proton symport
   L-Alanine [extracellular space] + H+ [extracellular space] <-> L-Alanine [cytosol] + H+ [cytosol]
   Genes: WP_069240812.1 or WP_069241550.1 or WP_069243432.1

10. L arganine reversible transport via proton symport
   L-Arginine [extracellular space] + H+ [extracellular space] -> L-Arginine [cytosol] + H+ [cytosol]
   Genes: WP_069241550.1 or WP_069241854.1

11. ARGtiDF
   L-Arginine [extracellular space] <-> L-Arginine [cytosol]
   Genes: WP_069241478.1

12. Aspartate transport via proton symport (2 H)
   L-Aspartate [extracellular space] + 2 H+ [extracellular space] -> L-Aspartate [cytosol] + 2 H+ [cytosol]
   Genes: WP_040142157.1

13. Butyrate transport via proton symport, reversible
   Butyrate (n-C4:0) [extracellular space] + H+ [extracellular space] <-> Butyrate (n-C4:0) [cytosol] + H+ [cytosol]
   Genes: WP_059546850.1

14. Choline transport via proton symport
   Choline [extracellular space] + H+ [extracellular space] <-> Choline [cytosol] + H+ [cytosol]
   Genes: WP_069242870.1

15. Citrate reversible transport via symport
   Citrate [extracellular space] + H+ [extracellular space] -> Citrate [cytosol] + H+ [cytosol]
   Genes: WP_040138752.1

16. CO2 transporter via diffusion
   CO2 [extracellular space] <-> CO2 [cytosol]
   Genes: none (spontaneous)

17. Carnitine/butyrobetaine antiporter
   Gamma-butyrobetaine [cytosol] + L-Carnitine [extracellular space] -> L-Carnitine [cytosol] + Gamma-butyrobetaine [extracellular space]

18. Deoxyadenosine transport in via proton symport
   Deoxyadenosine [extracellular space] + H+ [extracellular space] -> Deoxyadenosine [cytosol] + H+ [cytosol]
   Genes: WP_069241236.1

19. D lactate transport via proton symport
   H+ [extracellular space] + D-Lactate [extracellular space] <-> H+ [cytosol] + D-Lactate [cytosol]
   Genes: WP_069241751.1

20. Deoxyribose transport via ABC system
   ATP [cytosol] + H2O [cytosol] + Deoxyribose [extracellular space] -> ADP [cytosol] + H+ [cytosol] + Phosphate [cytosol] + Deoxyribose [cytosol]
   Genes: WP_069243182.1 and WP_069243265.1

21. Fructose transport via PEP:Pyr PTS (f6p generating)
   Phosphoenolpyruvate [cytosol] + D-Fructose [extracellular space] -> D-Fructose 6-phosphate [cytosol] + Pyruvate [cytosol]
   Genes: WP_006763311.1 and WP_040142137.1 and WP_040144800.1

22. Fumarate transport via proton symport (2 H)
   Fumarate [extracellular space] + 2 H+ [extracellular space] -> Fumarate [cytosol] + 2 H+ [cytosol]
   Genes: WP_040142157.1

23. D-glucose transport in via proton symport
   D-Glucose [extracellular space] + H+ [extracellular space] -> D-Glucose [cytosol] + H+ [cytosol]
   Genes: WP_069242231.1

24. Glycolate transport via proton symport, reversible
   Glycolate [extracellular space] + H+ [extracellular space] <-> Glycolate [cytosol] + H+ [cytosol]
   Genes: WP_040142574.1 or WP_069241751.1

25. Glycine reversible transport via proton symport
   Glycine [extracellular space] + H+ [extracellular space] <-> Glycine [cytosol] + H+ [cytosol]
   Genes: WP_069241550.1

26. Guanosine transport in via proton symport
   Guanosine [extracellular space] + H+ [extracellular space] -> Guanosine [cytosol] + H+ [cytosol]
   Genes: WP_069241236.1

27. Guanine reversible transport via proton symport
   Guanine [extracellular space] + H+ [extracellular space] -> Guanine [cytosol] + H+ [cytosol]
   Genes: WP_040139519.1

28. H2O transport via diffusion
   H2O [extracellular space] <-> H2O [cytosol]
   Genes: WP_069240848.1 (can also be spontaneous)

29. H2St
   Hydrogen sulfide [extracellular space] <-> Hydrogen sulfide [cytosol]
   Genes: none (spontaneous)

30. Potassium reversible transport  via proton symport
   H+ [extracellular space] + Potassium [extracellular space] -> H+ [cytosol] + Potassium [cytosol]
   Genes: WP_038570584.1

31. L lactate reversible transport via proton symport
   H+ [extracellular space] + L-Lactate [extracellular space] <-> H+ [cytosol] + L-Lactate [cytosol]
   Genes: WP_040142574.1 or WP_069241348.1 or WP_069241751.1

32. L lysine reversible transport via proton symport
   H+ [extracellular space] + L-Lysine [extracellular space] -> H+ [cytosol] + L-Lysine [cytosol]
   Genes: WP_069242667.1

33. LYStiDF
   L-Lysine [extracellular space] <-> L-Lysine [cytosol]
   Genes: WP_069241478.1

34. Malate transport via proton symport (2 H)
   2 H+ [extracellular space] + L-Malate [extracellular space] -> 2 H+ [cytosol] + L-Malate [cytosol]
   Genes: WP_040142157.1

35. Maltopentaose transport via ABC system
   ATP [cytosol] + H2O [cytosol] + Maltopentaose [extracellular space] -> ADP [cytosol] + H+ [cytosol] + Maltopentaose [cytosol] + Phosphate [cytosol]
   Genes: WP_059547928.1

36. Maltotetraose transport via ABC system, EC 3.6.3
   ATP [cytosol] + H2O [cytosol] + Maltotetraose [extracellular space] -> ADP [cytosol] + H+ [cytosol] + Maltotetraose [cytosol] + Phosphate [cytosol]
   Genes: WP_040141706.1 or WP_059547928.1

37. Sodium proton antiporter  HNA is 11
   Sodium [cytosol] + H+ [extracellular space] -> H+ [cytosol] + Sodium [extracellular space]
   Genes: WP_038570410.1 or WP_040144810.1 or WP_059545226.1

38. Ammonia reversible transport
   Ammonium [extracellular space] <-> Ammonium [cytosol]
   Genes: none (spontaneous)

39. NMN permease
   NMN [extracellular space] -> NMN [cytosol]
   Genes: WP_069242656.1

40. O2 transport  diffusion
   O2 [extracellular space] <-> O2 [cytosol]
   Genes: none (spontaneous)

41. Phosphate reversible transport via symport
   H+ [extracellular space] + Phosphate [extracellular space] <-> H+ [cytosol] + Phosphate [cytosol]
   Genes: WP_040138717.1 or WP_059547620.1

42. L proline reversible transport via proton symport
   H+ [extracellular space] + L-Proline [extracellular space] <-> H+ [cytosol] + L-Proline [cytosol]
   Genes: WP_040143890.1 or WP_040144779.1 or WP_069242637.1

43. Pyridoxine transport via diffusion
   Pyridoxine [extracellular space] <-> Pyridoxine [cytosol]

44. Spermidine transport out via proton antiport
   Spermidine [cytosol] + H+ [extracellular space] -> H+ [cytosol] + Spermidine [extracellular space]
   Genes: WP_040141981.1

45. Succinate transport via proton symport (2 H)
   2 H+ [extracellular space] + Succinate [extracellular space] -> 2 H+ [cytosol] + Succinate [cytosol]
   Genes: WP_040142157.1

46. Succinate transport via proton symport
   H+ [extracellular space] + Succinate [extracellular space] <-> H+ [cytosol] + Succinate [cytosol]
   Genes: WP_069242517.1

47. Xanthosine transport in via proton symport
   H+ [extracellular space] + Xanthosine [extracellular space] <-> H+ [cytosol] + Xanthosine [cytosol]
   Genes: WP_069241236.1

48. Ornithine transport via diffusion
   Ornithine [extracellular space] <-> Ornithine [cytosol]
   Genes: WP_069241478.1

49. Putrescine/ornithine antiporter
   Ornithine [cytosol] + Putrescine [extracellular space] <-> Putrescine [cytosol] + Ornithine [extracellular space]
   Genes: WP_040143236.1

Genes: WP_040143258.1, WP_040144779.1, WP_059546850.1, WP_006763311.1, WP_040142137.1, WP_040144800.1, WP_040141804.1, WP_069242189.1, WP_040139519.1, WP_040144151.1, WP_069240812.1, WP_069241550.1, WP_069243432.1, WP_069241854.1, WP_069241478.1, WP_040142157.1, WP_069242870.1, WP_040138752.1, WP_069241236.1, WP_069241751.1, WP_069243182.1, WP_069243265.1, WP_069242231.1, WP_040142574.1, WP_069240848.1, WP_038570584.1, WP_069241348.1, WP_069242667.1, WP_059547928.1, WP_040141706.1, WP_038570410.1, WP_040144810.1, WP_059545226.1, WP_069242656.1, WP_040138717.1, WP_059547620.1, WP_040143890.1, WP_069242637.1, WP_040143236.1, WP_040141981.1, WP_069242517.1

Subsystem: Transport, extracellular